One subsystem of filtered-Reactions.tbl (DriesClose/Validation-PaRMMoSaHN), a genome-scale metabolic model of an organism or community that the file does not name: 6 reactions and 9 genes.

1. 5,6-Dihydrouracil:NADP+ oxidoreductase, EC 1.3.1.2
   NADP + Hydrouracil <-> H+ + NADPH + Uracil  (cytosol)
   Genes: EGBHEG_00395 or EGBHEG_02130 or EGBHEG_12370 or EGBHEG_13010 or EGBHEG_20880 or EGBHEG_26135

2. 5,6-Dihydrothymine:NADP+ oxidoreductase, EC 1.3.1.2
   NADP + Dihydrothymine <-> H+ + NADPH + Thymine  (cytosol)
   Genes: EGBHEG_00395 or EGBHEG_02130 or EGBHEG_12370 or EGBHEG_13010 or EGBHEG_20880 or EGBHEG_26135

3. 5,6-Dihydrouracil amidohydrolase, EC 3.5.2.2
   H2O + Hydrouracil -> H+ + 3-Ureidopropanoate  (cytosol)
   Genes: EGBHEG_00985 or EGBHEG_01130 or EGBHEG_25065

4. 5,6-Dihydrothymine amidohydrolase, EC 3.5.2.2
   H2O + Dihydrothymine <-> H+ + 3-Ureidoisobutyrate  (cytosol)
   Genes: EGBHEG_00985 or EGBHEG_01130 or EGBHEG_25065

5. 5,6-dihydro-5-fluorouracil:NADP+ 5-oxidoreductase, EC 1.3.1.2
   H+ + NADPH + 5-FU <-> NADP + 5-Fluorodihydrouracil  (cytosol)
   Genes: EGBHEG_00395 or EGBHEG_02130 or EGBHEG_12370 or EGBHEG_13010 or EGBHEG_20880 or EGBHEG_26135

6. 5,6-dihydro-5-fluorouracil amidohydrolase, EC 3.5.2.2
   H2O + 5-Fluorodihydrouracil <-> H+ + 2-Fluoro-3-ureidopropionic acid  (cytosol)
   Genes: EGBHEG_00985 or EGBHEG_01130 or EGBHEG_25065

Subsystem: uracil degradation I (reductive)